Andres (Talon-Jost/SynCom): tetrahydrofolate biosynthesis
Organism: an organism or community that the file does not name
10 reactions and 3 genes.

reaction | equation | compartment | EC | gene rule | PMID
rxn01210_c0: 10-Formyltetrahydrofolate:L-glutamate ligase (ADP-forming) | ATP + L-Glutamate + 10-Formyltetrahydrofolate → Phosphate + H+ + ADP + 10-Formyl-THF-L-glutamate | cytosol | 6.3.2.12 | gnl_DSMZ_unitig_0_quiver_consensus_2220525_2221766 | -
rxn02200_c0: 2-amino-4-hydroxy-6-hydroxymethyl-7,8-dihydropteridine:4-aminobenzoate 2-amino-4-hydroxydihydropteridine-6-methenyltransferase | ABEE + 6-hydroxymethyl dihydropterin → H2O + Dihydropteroate | cytosol | 2.5.1.15 | gnl_DSMZ_unitig_0_quiver_consensus_936447_937217 | -
rxn01603_c0: 7,8-dihydropteroate:L-glutamate ligase (ADP-forming) | ATP + L-Glutamate + Dihydropteroate → Phosphate + H+ + ADP + Dihydrofolate | cytosol | 6.3.2.12 | gnl_DSMZ_unitig_0_quiver_consensus_2220525_2221766 | -
rxn00684_c0: 5,6,7,8-Tetrahydrofolate:NAD+ oxidoreductase | NAD + Tetrahydrofolate ⇌ H+ + NADH + Dihydrofolate | cytosol | 1.5.1.3, 1.5.1.4 | gnl_DSMZ_unitig_0_quiver_consensus_1209700_1208345 | -
rxn00686_c0: 5,6,7,8-Tetrahydrofolate:NADP+ oxidoreductase | NADP + Tetrahydrofolate ⇌ H+ + NADPH + Dihydrofolate | cytosol | 1.5.1.3, 1.5.1.4 | gnl_DSMZ_unitig_0_quiver_consensus_1209700_1208345 | -
rxn01601_c0: Dihydrofolate:NAD+ oxidoreductase | NAD + Dihydrofolate ⇌ H+ + NADH + Folate | cytosol | 1.5.1.3, 1.5.1.4 | gnl_DSMZ_unitig_0_quiver_consensus_1209700_1208345 | -
rxn01602_c0: Dihydrofolate:NADP+ oxidoreductase | H+ + NADPH + Folate → NADP + Dihydrofolate | cytosol | 1.5.1.3, 1.5.1.4 | gnl_DSMZ_unitig_0_quiver_consensus_1209700_1208345 | -
rxn12649_c0: 5,6,7,8-tetrahydrofolate:NADP+ oxidoreductase | 2 H+ + 2 NADPH + Folate → 2 NADP + Tetrahydrofolate | cytosol | 1.5.1.3, 1.5.1.4 | gnl_DSMZ_unitig_0_quiver_consensus_1209700_1208345 | -
rxn14120_c0: 5,6,7,8-Tetrahydrofolate:NAD+ oxidoreductase | 2 H+ + 2 NADH + Folate → 2 NAD + Tetrahydrofolate | cytosol | 1.5.1.3, 1.5.1.4 | gnl_DSMZ_unitig_0_quiver_consensus_1209700_1208345 | -
rxn02201_c0: 2-amino-4-hydroxy-6-hydroxymethyl-7,8-dihydropteridine-diphosphate:4-aminobenzoate 2-amino-4-hydroxydihydropteridine-6-methenyltransferase | ABEE + 2-Amino-4-hydroxy-6-hydroxymethyl-7-8-dihydropteridinediphosphate → PPi + H+ + Dihydropteroate | cytosol | 2.5.1.15 | gnl_DSMZ_unitig_0_quiver_consensus_936447_937217 | -